The Consensus Genome-Scale Metabolic Model of Yeast (vttresearch/Comp2GPR): Butanoate metabolism
Organism: Saccharomyces cerevisiae S288C
6 reactions and 5 genes.

reaction | equation | compartment | EC | gene rule | PMID
(R,R)-butanediol dehydrogenase | (R,R)-2,3-butanediol + NAD <-> (R)-acetoin + H+ + NADH | cytoplasm | 1.1.1.4 | BDH1 [YAL060W] | -
acetaldehyde condensation | 2 acetaldehyde -> (R)-acetoin | cytoplasm | 4.1.1.-, 4.1.1.1, 4.1.1.43, 4.1.1.74 | PDC6 [YGR087C] or PDC1 [YLR044C] or PDC5 [YLR134W] | 12902239
(R)-Acetoin:NAD+ oxidoreductase | H+ + NADH + diacetyl -> (R)-acetoin + NAD | cytoplasm | 1.1.1.303 | BDH2 [YAL061W] | -
Probable diacetyl reductase [(R)-acetoin forming] 2 (EC 1.1.1.303) | NAD [nucleus] + (R)-acetoin [nucleus] <-> H+ [cytoplasm] + diacetyl [nucleus] + NADH [nucleus] | several | 1.1.1.303 | BDH2 [YAL061W] | -
Acetoacetate:CoA ligase (AMP-forming) | ATP + CoA + acetoacetate -> acetoacetyl-CoA + AMP + diphosphate | cytoplasm | 6.2.1.16 | - | -
meso-2,3-butanediol dehydrogenase | NAD + meso-2,3-butanediol <-> H+ + NADH + acetoin | cytoplasm | 1.1.1.- | BDH2 [YAL061W] or BDH1 [YAL060W] | -